AGORA2 Bacteroides fragilis CL05T00C42: Methane metabolism
Organism: Bacteroides fragilis CL05T00C42
4 reactions and 4 genes.

reaction | equation | compartment | EC | gene rule | PMID
6P3HXI: 6-phospho-3-hexuloisomerase | D-arabino-6-Phospho-hex-3-ulose ⇌ D-Fructose 6-phosphate | cytosol | 5.3.1.27 | HMPREF1079_RS04265 or WP_005803483.1 | -
COF420Hpp: Coenzyme F420 hydrogenase, periplasmatic | Coenzyme F420 [cytosol] + Hydrogen [cytosol] + 2 H+ [cytosol] → Reduced coenzyme F420 [cytosol] + 2 H+ [periplasm] | several | - | - | -
FALDGAT: alpha,beta-Dihydroxyethyl-TPP:formaldehyde glycolaldehydetransferase | alpha,beta-Dihydroxyethyl-ThDP + formaldehyde ⇌ glycerone + H+ + Thiamine diphosphate | cytosol | - | WP_005804057.1 or WP_005801325.1 | -
X5PGAT: D-Xylulose-5-phosphate:formaldehyde glycolaldehydetransferase | formaldehyde + D-xylulose 5-phosphate(2-) ⇌ glycerone + Glyceraldehyde 3-phosphate | cytosol | - | WP_005801325.1 or WP_005804057.1 | -

Genes: HMPREF1079_RS04265, WP_005803483.1, WP_005804057.1, WP_005801325.1